One subsystem of AGORA2 Escherichia coli 3 4870, a genome-scale metabolic model of Escherichia coli 3 4870, version 2.01: 8 reactions and 13 genes.

1. 2-Dehydro-3-deoxy-L-arabinonate hydro-lyase, EC 4.2.1.43
   2-Dehydro-3-deoxy-L-pentonate → 2,5-Dioxopentanoate + Water  (cytosol)
   Genes: WP_000169624.1 or BC29_RS11465 or BC29_RS11375 or WP_000048190.1

2. L-ascorbate 6-phosphate lactonase, EC 3.1.1.-
   L-ascorbate-6-phosphate + Water → 3-keto-L-gulonate-6-phosphate + proton  (cytosol)
   Genes: BC29_RS00650

3. galactarate dehydratase, EC 4.2.1.42
   D-Galactarate → 5-Dehydro-4-deoxy-D-glucarate + Water  (cytosol)
   Genes: BC29_RS06165 or (BC29_RS02655 or WP_001226597.1)

4. 5-dehydro-4-deoxyglucarate aldolase, EC 4.1.2.20
   5-Dehydro-4-deoxy-D-glucarate → 2-Hydroxy-3-oxopropanoate + Pyruvate  (cytosol)
   Genes: BC29_RS06175

5. 2-dehydro-3-deoxyglucarate aldolase (EC 4.1.2.20)
   2-Hydroxy-3-oxopropanoate + Pyruvate ⇌ 2-Dehydro-3-deoxy-D-glucarate  (cytosol)
   Genes: BC29_RS06175

6. glucarate dehydratase, EC 4.2.1.40
   D-glucarate(2-) → 5-Dehydro-4-deoxy-D-glucarate + Water  (cytosol)
   Genes: WP_000098255.1 or WP_000250627.1 or BC29_RS07850

7. D-glucarate hydro-lyase, EC 4.2.1.40
   D-glucarate(2-) → 2-Dehydro-3-deoxy-D-glucarate + Water  (cytosol)
   Genes: BC29_RS07850 or WP_000098255.1 or WP_000250627.1

8. L-Gulono-1,4-lactone lactonohydrolase
   L-gulono-1,4-lactone + Water ⇌ L-gulonate + proton  (cytosol)
   Genes: WP_000635546.1

Subsystem: Ascorbate and aldarate metabolism